Organism: Homo sapiens
Category: Metabolite Pathway / Metabolic

## Description
A triglyceride (TG, triacylglycerol, TAG, or triacylglyceride) is an ester derived from glycerol and three fatty acids. Triglycerides are the main constituents of body fat in humans and other animals, as well as vegetable fat. They are also present in the blood to enable the bidirectional transference of adipose fat and blood glucose from the liver, and are a major component of human skin oils. (Wikipedia) De novo biosynthesis of triglycerides is also known as the phosphatidic acid pathway, and it is mainly associated with the liver and adipose tissue. All membrane-localized enzymes are coloured dark green in the image. First, dihydroxyacetone phosphate (or glycerone phosphate) from glycolysis is used by the cytosolic enzyme glycerol-3-phosphate dehydrogenase [NAD(+)] to synthesize sn-glycerol 3-phosphate. Second, the mitochondrial outer membrane enzyme glycerol-3-phosphate acyltransferase esterifies an acyl-group to the sn-1 position of sn-glycerol 3-phosphate to form 1-acyl-sn-glycerol 3-phosphate (lysophosphatidic acid or LPA). The next three steps are localized to the endoplasmic reticulum membrane. The enzyme 1-acyl-sn-glycerol-3-phosphate acyltransferase converts LPA into phosphatidic acid (1,2-diacyl-sn-glycerol 3-phosphate) by esterifying an acyl-group to the sn-2 position of the glycerol backbone. Next, magnesium-dependent phosphatidate phosphatase catalyzes the conversion of phosphatidic acid into diacylglycerol. Last, the enzyme diacylglycerol O-acyltransferase synthesizes triacylglycerol from diacylglycerol and a fatty acyl-CoA.

## Proteins
Glycerol-3-phosphate acyltransferase 1, mitochondrial (GPAM, Q9HCL2); Glycerol-3-phosphate dehydrogenase [NAD(+)], cytoplasmic (GPD1, P21695); 1-acyl-sn-glycerol-3-phosphate acyltransferase alpha (AGPAT1, Q99943); Diacylglycerol O-acyltransferase 1 (DGAT1, O75907); Phosphatidate phosphatase LPIN1 (LPIN1, Q14693)

## Metabolites
Coenzyme A; DG(18:3(6Z,9Z,12Z)/20:3(8Z,11Z,14Z)/0:0); Dihomo-gamma-Linolenoyl-CoA; Dihydroxyacetone phosphate; Glycerol 3-phosphate; Hydrogen Ion; LPA(18:3(6Z,9Z,12Z)/0:0); NAD; NADH; PA(18:3(6Z,9Z,12Z)/20:3(8Z,11Z,14Z)); Phosphate; TG(18:3(6Z,9Z,12Z)/20:3(8Z,11Z,14Z)/20:3(8Z,11Z,14Z)); Water; gamma-Linolenoyl-CoA

## Steps
1. NADH + Dihydroxyacetone phosphate + Hydrogen Ion => NAD + Glycerol 3-phosphate; enzyme: Glycerol-3-phosphate dehydrogenase [NAD(+)], cytoplasmic (GPD1)
2. gamma-Linolenoyl-CoA + Glycerol 3-phosphate => Coenzyme A + LPA(18:3(6Z,9Z,12Z)/0:0); enzyme: Glycerol-3-phosphate acyltransferase 1, mitochondrial (GPAM)
3. Dihomo-gamma-Linolenoyl-CoA + LPA(18:3(6Z,9Z,12Z)/0:0) => Coenzyme A + PA(18:3(6Z,9Z,12Z)/20:3(8Z,11Z,14Z)); enzyme: 1-acyl-sn-glycerol-3-phosphate acyltransferase alpha (AGPAT1)
4. PA(18:3(6Z,9Z,12Z)/20:3(8Z,11Z,14Z)) + Water => DG(18:3(6Z,9Z,12Z)/20:3(8Z,11Z,14Z)/0:0) + Phosphate; enzyme: Phosphatidate phosphatase LPIN1 (LPIN1)
5. Dihomo-gamma-Linolenoyl-CoA + DG(18:3(6Z,9Z,12Z)/20:3(8Z,11Z,14Z)/0:0) => Coenzyme A + TG(18:3(6Z,9Z,12Z)/20:3(8Z,11Z,14Z)/20:3(8Z,11Z,14Z)); enzyme: Diacylglycerol O-acyltransferase 1 (DGAT1)

## Linked pathways
Glycolysis via Dihydroxyacetone phosphate

## References
PMID 18238778, PMID 21873652, PMID 16214399, PMID 8944226, PMID 24549054, PMID 7772607, PMID 14702039, PMID 17974005

Pathway: De Novo Triacylglycerol Biosynthesis TG(18:3(6Z,9Z,12Z)/20:3(8Z,11Z,14Z)/20:3(8Z,11Z,14Z)) (SMP0033346, PW034248)